One subsystem of Burkholderia.gladioli_23_model (LanCong07/maize), a genome-scale metabolic model of Burkholderia gladioli: 3 reactions and 3 genes.
The model file names no subsystems; reactions are grouped by the subsystem or pathway that their identifiers have in BiGG, VMH, KEGG or MetaCyc, so a group may be only a fragment of its pathway.

1. Amidase, EC 3.5.1.4
   Acetamide + H2O → Acetate + Ammonium  (cytosol)
   Genes: bin2_SPAdes_re_assembly_contigs_fa_138

2. Choline dehydrogenase, EC 1.1.1.1
   Choline + Nicotinamide adenine dinucleotide → Betaine aldehyde + H+ + Nicotinamide adenine dinucleotide - reduced  (cytosol)
   Genes: bin2_SPAdes_re_assembly_contigs_fa_163

3. G glutamyltransferase, EC 2.3.2.2
   L-Alanine + Reduced glutathione → Cys Gly + 5 L Glutamyl L alanine  (cytosol)
   Genes: bin2_SPAdes_re_assembly_contigs_fa_173

Subsystem: Other Amino Acid Metabolism